One subsystem of AGORA2 Acinetobacter baumannii Naval 113, a genome-scale metabolic model of Acinetobacter baumannii Naval 113, version 2.01: 3 reactions and 2 genes.

1. Dimethylallyltranstransferase, EC 2.5.1.1
   Dimethylallyl diphosphate + Isopentenyl diphosphate → Geranyl diphosphate + Diphosphate  (cytosol)
   Genes: unknown gene and ACINNAV113_RS22105 and unknown genes

2. Geranyltranstransferase, EC 2.5.1.10
   Geranyl diphosphate + Isopentenyl diphosphate → Farnesyl diphosphate + Diphosphate  (cytosol)
   Genes: unknown genes and ACINNAV113_RS22105 and unknown gene

3. Farnesyltranstransferase (Trans, Trans, Cis-Geranylgeranyl Diphosphate-Generating), EC 2.5.1.-
   Farnesyl diphosphate + Isopentenyl diphosphate → Diphosphate + trans,trans,cis-Geranylgeranyl diphosphate  (cytosol)
   Genes: ACINNAV113_RS08540

Subsystem: Cholesterol metabolism